One subsystem of Helicobacter_pylori_26695_SEED_model (yw595/SEED), a genome-scale metabolic model of Helicobacter pylori 26695: 5 reactions and 4 genes.

- Sedoheptulose7-phosphate <=> D-Glycero-D-manno-heptose7-phosphate in the cytosol. sedoheptulose 7-phosphate isomerase (EC 5.-.-.-), encoded by peg.848.
- ATP + D-Glycero-D-manno-heptose7-phosphate <=> ADP + D-Glycero-D-manno-heptose1-7-bisphosphate in the cytosol. D-glycero-D-manno-heptose 7-phosphate kinase (EC 2.7.-.-), encoded by peg.849.
- H2O + D-Glycero-D-manno-heptose1-7-bisphosphate => Phosphate + H+ + D-Glycero-D-manno-heptose1-phosphate in the cytosol. D-glycero-D-manno-heptose 1,7-bisphosphate phosphatase (EC 3.1.-.-), encoded by peg.851.
- ATP + D-Glycero-D-manno-heptose1-phosphate <=> PPi + ADP-D-glycero-D-manno-heptose in the cytosol. D-glycero-D-manno-hepose 1-phosphate adenyltransferase (EC 2.7.-.-), encoded by peg.849.
- ADP-D-glycero-D-manno-heptose <=> ADP-L-glycero-D-manno-heptose in the cytosol. ADP-D-glycero-D-manno-heptose 6-epimerase (EC 5.1.3.20), encoded by peg.850.

Genes: peg.851, peg.849, peg.850, peg.848

Subsystem: LOS core oligosaccharide biosynthesis